A KEGG organism pathway
Organism: Streptomyces sp. ID38640 (Prokaryotes > Bacteria > Actinomycetota > Streptomyces)
Derived from the reference map by orthology, which does not show that the pathway is active here.
Only part of this genome's gene assignments is listed here.

Genes:
ligA (G7Z12_10765): DNA ligase (NAD+) [K01972; EC 6.5.1.2]
polA (G7Z12_28025): DNA polymerase I [K02335; EC 2.7.7.7]
pcrA (G7Z12_14245): DNA helicase PcrA [K03657; EC 5.6.2.4]
uvrB (G7Z12_28160): excinuclease ABC subunit B [K03702]
mfd (G7Z12_22445): transcription-repair coupling factor (superfamily II helicase) [K03723; EC 5.6.2.4]

This pathway is Nucleotide excision repair - Streptomyces sp. ID38640.
KEGG pathway stid03420
Class: Genetic Information Processing > Replication and repair

Nucleotide excision repair (NER) is a mechanism to recognize and repair bulky DNA damage caused by compounds, environmental carcinogens, and exposure to UV-light. In humans hereditary defects in the NER pathway are linked to at least three diseases: xeroderma pigmentosum (XP), Cockayne syndrome (CS), and trichothiodystrophy (TTD). The repair of damaged DNA involves at least 30 polypeptides within two different sub-pathways of NER known as transcription-coupled repair (TCR-NER) and global genome repair (GGR-NER). TCR refers to the expedited repair of lesions located in the actively transcribed strand of genes by RNA polymerase II (RNAP II). In GGR-NER the first step of damage recognition involves XPC-hHR23B complex together with XPE complex (in prokaryotes, uvrAB complex). The following steps of GGR-NER and TCR-NER are similar.
